One subsystem of Gut microbiome atlas model msp_0216, a genome-scale metabolic model of Odoribacter laneus (metagenomic species pangenome msp_0216): 9 reactions.
The model file names no subsystems; reactions are grouped by the subsystem or pathway that their identifiers have in BiGG, VMH, KEGG or MetaCyc, so a group may be only a fragment of its pathway.

1. Taurocholate amidohydrolase, EC 3.5.1.24
   H2O + Taurocholate ⇌ Taurine + Cholate  (cytosol)

2. chenodeoxycholoyltaurine amidohydrolase, EC 3.5.1.24, 3.5.1.74
   H2O + Taurochenodeoxycholate ⇌ Taurine + Chenodiol  (cytosol)

3. Glycochenodeoxycholate amidohydrolase, EC 3.5.1.24
   H2O + Glycochenodeoxycholate ⇌ Glycine + Chenodiol  (cytosol)

4. Glycocholate amidohydrolase, EC 3.5.1.24
   H2O + Glycocholate ⇌ Glycine + Cholate  (cytosol)

5. 3alpha,7alpha-Dihydroxy-5beta-cholestane:NAD+ oxidoreductase, EC 1.1.1.50, 1.1.1.53
   NADH + H+ + 7alpha-Hydroxy-5beta-cholestan-3-one → NAD + 5beta-Cholestane-3alpha,7alpha-diol  (cytosol)

6. 3alpha,7alpha-Dihydroxy-5beta-cholestane:NADP+ oxidoreductase, EC 1.1.1.50, 1.1.1.53
   NADPH + H+ + 7alpha-Hydroxy-5beta-cholestan-3-one → NADP + 5beta-Cholestane-3alpha,7alpha-diol  (cytosol)

7. 3alpha,7alpha,12alpha-Trihydroxy-5beta-cholestane:NAD+, EC 1.1.1.50, 1.1.1.53
   NADH + H+ + 7alpha,12alpha-Dihydroxy-5beta-cholestan-3-one → NAD + 3alpha,7alpha,12alpha-Trihydroxycoprostane  (cytosol)

8. 3alpha,7alpha,12alpha-Trihydroxy-5beta-cholestane:NADP+, EC 1.1.1.50, 1.1.1.53
   NADPH + H+ + 7alpha,12alpha-Dihydroxy-5beta-cholestan-3-one → NADP + 3alpha,7alpha,12alpha-Trihydroxycoprostane  (cytosol)

9. 3alpha,7alpha-dihydroxy-5beta-cholestanate,NADPH:oxygenoxidoreductase (26-hydroxylating), EC 1.14.13.15
   NADPH + O2 + H+ + 3alpha,7alpha-Dihydroxy-5beta-cholestan-26-al ⇌ H2O + NADP + 3alpha,7alpha-Dihydroxy-5beta-cholestanate  (cytosol)

Subsystem: Primary bile acid biosynthesis